16bestgem Ectocarpus sp6 SP: phosphatidylcholine biosynthesis I
Organism: Ectocarpus
3 reactions and 15 genes.

- choline + ATP -> H+ + phosphocholine + ADP in the cytosol. choline kinase, encoded by (Ecto_sp6_S_contig87_17849_1 and Ecto_sp6_S_contig86_17713_1) or (Ecto_sp6_S_contig21_6547_1) or (Ecto_sp6_S_contig49_12998_1) or (Ecto_sp6_S_contig54_14007_1) or (Ecto_sp6_S_contig87_17849_1 and Ecto_sp6_S_contig86_17713_1 and Ecto_sp6_S_contig86_17712_1 and Ecto_sp6_S_contig54_14007_1) or (Ecto_sp6_S_contig119_1900_1).
- CTP + phosphocholine + H+ -> CDP-choline + diphosphate in the cytosol. CTP:choline-phosphate cytidylyltransferase, encoded by (Ecto_sp6_S_contig72_16392_1) or (Ecto_sp6_S_contig13_2764_1).
- a 1,2-diacyl-sn-glycerol + CDP-choline <-> a phosphatidylcholine + CMP + H+ in the cytosol. diacylglycerol cholinephosphotransferase, encoded by (Ecto_sp6_S_contig139_3379_1 and Ecto_sp6_S_contig159_4363_1) or (Ecto_sp6_S_contig31_9432_1) or (Ecto_sp6_S_contig53_13843_1) or (Ecto_sp6_S_contig4_11368_1) or (Ecto_sp6_S_contig146_3839_1).

Genes: Ecto_sp6_S_contig72_16392_1, Ecto_sp6_S_contig13_2764_1, Ecto_sp6_S_contig87_17849_1, Ecto_sp6_S_contig86_17713_1, Ecto_sp6_S_contig21_6547_1, Ecto_sp6_S_contig49_12998_1, Ecto_sp6_S_contig54_14007_1, Ecto_sp6_S_contig86_17712_1, Ecto_sp6_S_contig119_1900_1, Ecto_sp6_S_contig139_3379_1, Ecto_sp6_S_contig159_4363_1, Ecto_sp6_S_contig31_9432_1, Ecto_sp6_S_contig53_13843_1, Ecto_sp6_S_contig4_11368_1, Ecto_sp6_S_contig146_3839_1